One subsystem of Path2Models BMID000000140293, a genome-scale metabolic model of Cellvibrio japonicus (strain Ueda107): 5 reactions and 10 genes.
The model assigns no subsystems; reactions are grouped by the KEGG pathway of their KEGG reaction, so a group may be only a fragment of its pathway. Arrows are two-way because the pipeline did not curate directions.

1. L-Alanine:NAD+ oxidoreductase (deaminating), EC 1.4.1.1
   H2O + L-alanine zwitterion + NAD(+) <-> H(+) + NADH(2-) + NH4(+) + pyruvate  (intracellular)
   Genes: CJA_2073 or CJA_2373 or MetaCyc_GHIT_2065_MONOMER

2. L-glutamate:NAD+ oxidoreductase (deaminating), EC 1.4.1.2, 1.4.1.3, 1.4.1.4
   H2O + NAD(+) + L-glutamate <-> H(+) + NADH(2-) + NH4(+) + 2-oxoglutarate  (intracellular)
   Genes: CJA_2161 or CJA_2152 or CJA_2895 or CJA_3146 or CJA_3147 or MetaCyc_GHIT_2153_MONOMER

3. (5-L-glutamyl)-peptide:taurine 5-glutamyltransferase, EC 2.3.2.2
   taurine + (5-L-Glutamyl)-peptide <-> a peptide + 5-Glutamyl-taurine  (intracellular)
   Genes: CJA_0575

4. acetyl-CoA:phosphate acetyltransferase, EC 2.3.1.8
   CoA + acetyl phosphate(2-) <-> acetyl-CoA(4-) + phosphate  (intracellular)

5. ATP:acetate phosphotransferase, EC 2.7.2.1, 2.7.2.15
   acetyl phosphate(2-) + ADP <-> acetate + ATP  (intracellular)

Subsystem: Taurine and hypotaurine metabolism